Photobacterium_profundum_SS9_SEED_model (yw595/SEED), a genome-scale metabolic model of Photobacterium profundum SS9: subsystems with one or two reactions

Ribitol, Xylitol, Arabitol, Mannitol and Sorbitol utilization
1. ATP:D-xylulose 5-phosphotransferase (rxn01199), EC 2.7.1.17
   ATP + D-Lyxulose <=> ADP + D-Xylulose5-phosphate  (cytosol)
   Genes: peg.2696
2. ATP:D-ribulose 5-phosphotransferase (rxn01114), EC 2.7.1.16
   ATP + D-Ribulose <=> ADP + D-Ribulose5-phosphate  (cytosol)
   Genes: peg.776

Protocatechuate branch of beta-ketoadipate pathway
1. 4-Carboxymuconolactone carboxy-lyase (rxn02483), EC 4.1.1.44
   H+ + 4-Carboxymuconolactone => CO2 + 3-oxoadipate-enol-lactone  (cytosol)
   Genes: peg.4235

Chitin and N-acetylglucosamine utilization
1. Hexosaminidase (rxn00016), EC 3.2.1.52
   H2O + Chitobiose <=> 2 N-Acetyl-D-glucosamine  (cytosol)
   Genes: (peg.2741) or (peg.3267) or (peg.3519)
2. N-Acetyl-D-glucosamine-6-phosphate amidohydrolase (rxn01484), EC 3.5.1.25
   H2O + N-Acetyl-D-glucosamine 6-phosphate <=> Acetate + D-Glucosamine phosphate  (cytosol)
   Genes: (peg.1121) or (peg.152) or (peg.3264) or (peg.822)

Dihydroxyacetone kinases
1. Phosphoenolpyruvate:glycerone phosphotransferase (rxn00745), EC 2.7.1.121
   Phosphoenolpyruvate + Glycerone <=> Pyruvate + Glycerone-phosphate  (cytosol)
   Genes: (peg.231 and peg.290 and peg.3095 and peg.3094) or (peg.232 and peg.233 and peg.290 and peg.3095 and peg.3094)

Sucrose utilization
1. Raffinose fructohydrolase (rxn01737), EC 3.2.1.26
   H2O + Melitose <=> D-Fructose + Melibiose  (cytosol)
   Genes: peg.33
2. Sucrose 6-phosphate fructohydrolase (rxn02760), EC 3.2.1.26
   H2O + 6-Phosphosucrose <=> D-glucose-6-phosphate + D-Fructose  (cytosol)
   Genes: peg.33

Maltose and Maltodextrin Utilization
1. Acetyl-CoA:maltose O-acetyltransferase (rxn01133), EC 2.3.1.79
   Acetyl-CoA + Maltose => CoA + Acetyl-maltose  (cytosol)
   Genes: (peg.10) or (peg.515) or (peg.995)
2. alpha-D-Glucoside glucohydrolase (rxn00022), EC 3.2.1.20
   H2O + Maltose <=> 2 D-Glucose  (cytosol)
   Genes: peg.3988

Methicillin resistance in Staphylococci
1. UDP-N-acetylmuramoyl-L-alanyl-D-glutamate:meso-2,6- (rxn02011), EC 6.3.2.13
   ATP + meso-2,6-Diaminopimelate + UDP-N-acetylmuramoyl-L-alanyl-D-glutamate => ADP + Phosphate + H+ + UDP-N-acetylmuramoyl-L-alanyl-D-gamma-glutamyl-meso-2-6-diaminopimelate  (cytosol)
   Genes: peg.5437

Xylose utilization
1. D-Xylose ketol-isomerase (rxn01044), EC 5.3.1.5
   Xylose <=> D-Lyxulose  (cytosol)
   Genes: peg.2686

Mannitol Utilization
1. D-Mannitol-1-phosphate:NAD+ 5-oxidoreductase (rxn00546), EC 1.1.1.17
   NAD + D-mannitol-1-phosphate <=> NADH + H+ + D-fructose-6-phosphate  (cytosol)
   Genes: peg.383

Lysine degradation
1. L-Lysine 2,3-aminomutase (rxn00321), EC 5.4.3.2
   L-Lysine <=> L-beta-Lysine  (cytosol)
   Genes: peg.5577

D-Tagatose and Galactitol Utilization
1. ATP:D-tagatose-6-phosphate 1-phosphotransferase (rxn02314), EC 2.7.1.144
   ATP + D-Tagatose 6-phosphate <=> ADP + D-Tagatose 1,6-biphosphate  (cytosol)
   Genes: (peg.2457) or (peg.3831) or (peg.146) or (peg.1115)

Fructose utilization
1. ATP:D-fructose-1-phosphate 6-phosphotransferase (rxn01492), EC 2.7.1.56
   ATP + D-fructose-1-phosphate <=> ADP + D-fructose-1,6-bisphosphate  (cytosol)
   Genes: peg.3831

Protein Acetylation and Deacetylation in Bacteria
1. Acetate:CoA ligase (AMP-forming) (rxn00175), EC 6.2.1.1
   ATP + CoA + Acetate + H+ <=> PPi + AMP + Acetyl-CoA  (cytosol)
   Genes: peg.5598

Biphenyl Degradation
1. 2-oxopent-4-enoate hydratase (rxn01893), EC 4.2.1.80
   H2O + Oxopent-4-enoate => 4-Hydroxy-2-oxovalerate  (cytosol)
   Genes: peg.679

Teichoic and lipoteichoic acids biosynthesis
1. CTP:sn-glycerol-3-phosphate cytidylyltransferase (rxn00621), EC 2.7.7.39
   CTP + Glycerol-3-phosphate <=> PPi + CDPglycerol  (cytosol)
   Genes: peg.4958
2. Undecaprenyl-diphosphate phosphohydrolase (rxn03901), EC 3.6.1.27
   H2O + Bactoprenyl diphosphate => Phosphate + H+ + Undecaprenylphosphate  (cytosol)
   Genes: peg.2665

Di-Inositol-Phosphate biosynthesis
1. myo-Inositol 1-phosphate phosphahydrolase (rxn00881), EC 3.1.3.25
   H2O + Inositol 1-phosphate => Phosphate + H+ + L-Inositol  (cytosol)
   Genes: peg.2971

Protection from Reactive Oxygen Species
1. Superoxide:superoxide oxidoreductase (rxn00206), EC 1.15.1.1
   2 O2- => O2 + H2O2  (cytosol)
   Genes: (peg.4843) or (peg.4852)
2. hydrogen-peroxide:hydrogen-peroxide oxidoreductase (rxn00006), EC 1.11.1.21, 1.11.1.6
   2 H2O2 => 2 H2O + O2  (cytosol)
   Genes: peg.298

Threonine anaerobic catabolism gene cluster
1. Acetyl-CoA:formate C-acetyltransferase (rxn04794), EC 2.3.1.54
   CoA + 2-Oxobutyrate <=> Formate + Propionyl-CoA  (cytosol)
   Genes: (peg.2782) or (peg.5013)
2. ATP:acetate phosphotransferase (rxn00985), EC 2.7.2.1
   ATP + H+ + Propionate <=> ADP + Propionyl phosphate  (cytosol)
   Genes: (peg.5064) or (peg.77)

Hexitol degradation
1. ATP:D-fructose-6-phosphate 1-phosphotransferase (rxn00545), EC 2.7.1.11
   ATP + D-fructose-6-phosphate <=> ADP + D-fructose-1,6-bisphosphate  (cytosol)
   Genes: peg.2457

Calvin-Benson cycle
1. Sedoheptulose 1,7-bisphosphate D-glyceraldehyde-3-phosphate-lyase (rxn01334), EC 4.1.2.13
   Sedoheptulose 1,7-bisphosphate <=> Glycerone-phosphate + D-Erythrose4-phosphate  (cytosol)
   Genes: peg.5354

Glyoxylate bypass
1. 4-Hydroxy-2-oxoglutarate glyoxylate-lyase (rxn00328), EC 4.1.3.16
   4-Hydroxy-2-oxoglutarate <=> Pyruvate + Glyoxalate  (cytosol)
   Genes: (peg.166) or (peg.1853) or (peg.2004) or (peg.3527)
2. L-Malate glyoxylate-lyase (CoA-acetylating) (rxn00330), EC 4.1.3.2
   H2O + Acetyl-CoA + Glyoxalate => CoA + H+ + L-Malate  (cytosol)
   Genes: (peg.2961) or (peg.4533)

Pyruvate:ferredoxin oxidoreductase
1. rxn05938, EC 1.2.7.1
   CO2 + Acetyl-CoA + H+ + Reducedferredoxin <=> CoA + Pyruvate + Oxidizedferredoxin  (cytosol)
   Genes: peg.4255

Lipid A-Ara4N pathway ( Polymyxin resistance )
1. UDPglucose:NAD+ oxidoreductase (rxn00211), EC 1.1.1.22
   H2O + 2 NAD + UDP-glucose <=> 2 NADH + 3 H+ + UDPglucuronate  (cytosol)
   Genes: (peg.4928) or (peg.4948)

Glu-tRNA(Gln) transamidation
1. L-Glutamate:tRNA(Glu) ligase (AMP-forming) (rxn06937), EC 6.1.1.24
   ATP + L-Glutamate + H+ + tRNA-Glu => PPi + AMP + L-Glutamyl-tRNA-Glu  (cytosol)
   Genes: peg.3107

Glycolate, glyoxylate interconversions
1. 2-Phosphoglycolate phosphohydrolase (rxn00980), EC 3.1.3.18
   H2O + 2-Phosphoglycolate => Phosphate + H+ + Glycolate  (cytosol)
   Genes: peg.2510

Choline and Betaine Uptake and Betaine Biosynthesis
1. p-Cumic alcohol:NADP+ oxidoreductase (rxn01868), EC 1.2.1.8
   H2O + NADP + Betaine aldehyde <=> NADPH + 2 H+ + BET  (cytosol)
   Genes: peg.1867
2. p-cumic alcohol:NAD+ oxidoreductase (rxn01867), EC 1.2.1.8
   H2O + NAD + Betaine aldehyde <=> NADH + 2 H+ + BET  (cytosol)
   Genes: peg.1867

Chorismate Synthesis
1. Chorismate pyruvatemutase (rxn01256), EC 5.4.99.5
   Chorismate => Prephenate  (cytosol)
   Genes: peg.4758 and peg.5257 and peg.5258

tRNA modification Archaea Henri
1. GTP 7,8-8,9-dihydrolase (rxn00299), EC 3.5.4.16
   H2O + GTP => Formate + H+ + 7,8-Dihydroneopterin 3'-triphosphate  (cytosol)
   Genes: peg.4275

Siderophore enterobactin biosynthesis and ferric enterbactin transport
1. Isochorismate pyruvate-hydrolase (rxn02177), EC 3.3.2.1
   H2O + Isochorismate => Pyruvate + 2,3-Dihydroxy-2,3-dihydrobenzoate  (cytosol)
   Genes: (peg.1947) or (peg.826)
2. 2,3-dihydro-2,3-dihydroxybenzoate:NAD+ oxidoreductase (rxn01094), EC 1.3.1.28
   NAD + 2,3-Dihydroxy-2,3-dihydrobenzoate <=> NADH + H+ + 2,3-Dihydroxybenzoate  (cytosol)
   Genes: peg.1945

Sucrose Metabolism
1. ATP:alpha-D-glucose-1-phosphate adenyltransferase (rxn00695), EC 2.7.7.27
   ATP + Glucose-1-phosphate <=> PPi + ADPglucose  (cytosol)
   Genes: peg.429
2. UTP:alpha-D-glucose-1-phosphate uridylyltransferase (rxn00213), EC 2.7.7.9
   UTP + Glucose-1-phosphate <=> PPi + UDP-glucose  (cytosol)
   Genes: (peg.4913) or (peg.4947)

D-ribose utilization
1. ATP:D-ribose 5-phosphotransferase (rxn00772), EC 2.7.1.15
   ATP + D-Ribose <=> ADP + ribose-5-phosphate  (cytosol)
   Genes: peg.1678
2. D-Ribose-5-phosphate ketol-isomerase (rxn00777), EC 5.3.1.6
   ribose-5-phosphate <=> D-Ribulose5-phosphate  (cytosol)
   Genes: peg.5346

Carotenoids
1. Dimethylallyl-diphosphate:isopentenyl-diphosphate (rxn01213), EC 2.5.1.10
   Isopentenyldiphosphate + DMAPP => PPi + Geranyldiphosphate  (cytosol)
   Genes: peg.3033
2. Geranyl-diphosphate:isopentenyl-diphosphate geranyltrans-transferase (rxn01466), EC 2.5.1.10
   Isopentenyldiphosphate + Geranyldiphosphate => PPi + Farnesyldiphosphate  (cytosol)
   Genes: peg.3033

Fermentations: Lactate
1. (R)-Lactate:NAD+ oxidoreductase (rxn00500), EC 1.1.1.28
   NAD + D-Lactate <=> NADH + Pyruvate + H+  (cytosol)
   Genes: peg.3449

CMP-N-acetylneuraminate Biosynthesis
1. ATP:N-acyl-D-mannosamine 6-phosphotransferase (rxn01951), EC 2.7.1.60
   ATP + N-Acetyl-D-mannosamine <=> ADP + N-Acetylmannosamine 6-phosphate  (cytosol)
   Genes: peg.4541

One-carbon metabolism by tetrahydropterines
1. 10-Formyltetrahydrofolate amidohydrolase (rxn00691), EC 3.5.1.10
   H2O + 10-Formyltetrahydrofolate => Formate + H+ + Tetrahydrofolate  (cytosol)
   Genes: (peg.3304) or (peg.3702)
2. 5-Formyltetrahydrofolate cyclo-ligase (ADP-forming) (rxn01653), EC 6.3.3.2
   ATP + 5-Formyltetrahydrofolate => ADP + Phosphate + 5-10-Methenyltetrahydrofolate  (cytosol)
   Genes: peg.5345

Mannose Metabolism
1. D-Mannose-6-phosphate ketol-isomerase (rxn00559), EC 5.3.1.8
   D-mannose-6-phosphate <=> D-fructose-6-phosphate  (cytosol)
   Genes: peg.4987

N-linked Glycosylation in Bacteria
1. UDPglucose 4-epimerase (rxn00214), EC 5.1.3.2
   UDP-glucose <=> UDP-galactose  (cytosol)
   Genes: (peg.1060) or (peg.1140 and peg.1141) or (peg.4351) or (peg.4970)

Polyamine Metabolism
1. Methylthioadenosine methylthioribohydrolase (rxn01021), EC 3.2.2.9
   H2O + 5-Methylthioadenosine <=> Adenine + 5-Methylthio-D-ribose  (cytosol)
   Genes: peg.2763
2. Agmatine iminohydrolase (rxn01029), EC 3.5.3.12
   H2O + Agmatine => NH3 + N-Carbamoylputrescine  (cytosol)
   Genes: peg.2039 and peg.2040

Fructooligosaccharides(FOS) and Raffinose Utilization
1. alpha-D-Glucoside glucohydrolase (rxn00817), EC 3.2.1.22
   H2O + Melibiose <=> D-Glucose + Galactose  (cytosol)
   Genes: (peg.20) or (peg.270)

D-galactarate, D-glucarate and D-glycerate catabolism
1. ATP:(R)-glycerate 3-phosphotransferase (rxn01102), EC 2.7.1.31
   ATP + Glycerate <=> ADP + 3-Phosphoglycerate  (cytosol)
   Genes: (peg.4529) or (peg.5406)
2. (R)-Glycerate:NAD+ oxidoreductase (rxn01280), EC 1.1.1.60
   NAD + Glycerate <=> NADH + H+ + Tartronate semialdehyde  (cytosol)
   Genes: peg.4530

Catechol branch of beta-ketoadipate pathway
1. 4-Carboxymethylbut-3-en-4-olide enol-lactonohydrolase (rxn02144), EC 3.1.1.24
   H2O + 3-oxoadipate-enol-lactone => H+ + 3-Oxoadipate  (cytosol)
   Genes: peg.1077

Glutathione synthesis
1. L-Glutamate:L-cysteine gamma-ligase (ADP-forming) (rxn00646), EC 6.3.2.2
   ATP + L-Glutamate + L-Cysteine => ADP + Phosphate + H+ + gamma-Glutamylcysteine  (cytosol)
   Genes: peg.5283
2. gamma-L-Glutamyl-L-cysteine:glycine ligase (ADP-forming) (rxn00351), EC 6.3.2.3
   ATP + Glycine + gamma-Glutamylcysteine => ADP + Phosphate + GSH + H+  (cytosol)
   Genes: (peg.1592) or (peg.5362)

Glycerolipid and Glycerophospholipid Metabolism in Bacteria
1. Glycerol:NAD+ oxidoreductase (rxn00763), EC 1.1.1.2
   NAD + Glycerol <=> NADH + H+ + D-Glyceraldehyde  (cytosol)
   Genes: (peg.2292) or (peg.3341) or (peg.4794) or (peg.921)
2. D-Glyceraldehyde:NAD+ oxidoreductase (rxn01286), EC 1.2.1.3
   H2O + NAD + D-Glyceraldehyde <=> NADH + 2 H+ + Glycerate  (cytosol)
   Genes: (peg.1763) or (peg.2350) or (peg.322) or (peg.922)

Serine-glyoxylate cycle
1. L-Serine:pyruvate aminotransferase (rxn00422), EC 2.6.1.51
   Pyruvate + L-Serine <=> L-Alanine + Hydroxypyruvate  (cytosol)
   Genes: peg.5505
2. 5,10-Methenyltetrahydrofolate 5-hydrolase(decyclizing) (rxn01211), EC 6.3.4.3
   H2O + 5-10-Methenyltetrahydrofolate <=> H+ + 10-Formyltetrahydrofolate  (cytosol)
   Genes: (peg.4912) or (peg.5028)

Respiratory dehydrogenases 1
1. (R)-Lactate:ferricytochrome-c 2-oxidoreductase (rxn00146), EC 1.1.2.4
   2 Cytochrome c3+ + D-Lactate <=> Pyruvate + 2 H+ + 2 Cytochrome c2+  (cytosol)
   Genes: peg.4487

Trehalose Uptake and Utilization
1. alpha,alpha-Trehalose-6-phosphate phosphoglucohydrolase (rxn00606), EC 3.2.1.93
   H2O + Trehalose 6-phosphate <=> D-Glucose + D-glucose-6-phosphate  (cytosol)
   Genes: peg.3466

Propanediol utilization
1. acetyl-CoA:phosphate acetyltransferase (rxn00670), EC 2.3.1.8
   Phosphate + H+ + Propionyl-CoA <=> CoA + Propionyl phosphate  (cytosol)
   Genes: peg.5065

tRNA processing
1. Uracil hydro-lyase (adding D-ribose 5-phosphate) (rxn00776), EC 4.2.1.70
   Uracil + ribose-5-phosphate <=> H2O + Pseudouridine 5'-phosphate  (cytosol)
   Genes: (peg.1101 and peg.2634 and peg.3425 and peg.4755 and peg.4786) or (peg.1101 and peg.2634 and peg.3425 and peg.4755 and peg.5254) or (peg.2634 and peg.3425 and peg.4215 and peg.4755 and peg.4786) or (peg.2634 and peg.3425 and peg.4215 and peg.4755 and peg.5254) or (peg.2841 and peg.4924)

Lysine biosynthesis AAA pathway 2
1. N6-(L-1,3-Dicarboxypropyl)-L-lysine:NAD+ oxidoreductase (rxn00510), EC 1.5.1.7
   H2O + NAD + Saccharopine <=> NADH + 2-Oxoglutarate + L-Lysine + H+  (cytosol)
   Genes: peg.1184

Succinate dehydrogenase
1. Succinate:(acceptor) oxidoreductase (rxn00288), EC 1.3.99.1
   FAD + Succinate <=> Fumarate + FADH2  (cytosol)
   Genes: (peg.3281 and peg.3282 and peg.3283) or (peg.3284) or (peg.5571 and peg.5572 and peg.5573 and peg.5574)

Entner-Doudoroff Pathway
1. 6-Phospho-D-glucono-1,5-lactone lactonohydrolase (rxn01476), EC 3.1.1.31
   H2O + 6-phospho-D-glucono-1-5-lactone <=> H+ + 6-Phospho-D-gluconate  (cytosol)
   Genes: peg.3697

Terminal cytochrome C oxidases
1. Ferrocytochrome-c:oxygen oxidoreductase (rxn00058), EC 1.9.3.1
   O2 + 4 H+ + 4 Cytochrome c2+ <=> 2 H2O + 4 Cytochrome c3+  (cytosol)
   Genes: (peg.2389 and peg.2390) or (peg.2392) or (peg.408 and peg.409 and peg.410 and peg.411) or (peg.4094 and peg.4095 and peg.4096 and peg.4097)

Glyoxylate Synthesis
1. Isocitrate glyoxylate-lyase (rxn00336), EC 4.1.3.1
   Isocitrate <=> Succinate + Glyoxalate  (cytosol)
   Genes: peg.2962